Cysteine Metabolism in an organism or community that the file does not name
Subsystem of PP2016-00593DR3_Data3Model_Photoautotrophy (Apolinario8/UC_projeto), a genome-scale metabolic model of an organism or community that the file does not name. It holds 12 reactions and 10 genes.
The model file names no subsystems; reactions are grouped by the subsystem or pathway that their identifiers have in BiGG, VMH, KEGG or MetaCyc, so a group may be only a fragment of its pathway.

1. cystathionine beta-lyase, cystine (CTINBL), EC 4.4.1.1, 4.4.1.8, 4.4.1.
   H2O + L-Cystine => Ammonium + Pyruvate + Thiocysteine  (chloroplast)
   Genes: maker_Scaffold_875-augustus-gene-0.232

2. cystathionine beta-lyase (CYSTBL), EC 4.4.1.1, 4.4.1.28, 4.4.1.8
   H+ + Hydrogen sulfide + Ammonium + Pyruvate => L-Cysteine + H2O  (chloroplast)
   Genes: maker_Scaffold_875-augustus-gene-0.232

3. cysteine dioxygenase (CYSDO), EC 1.13.11.20
   L-Cysteine + O2 => 3-Sulfino-L-alanine + H+  (chloroplast)
   Genes: maker_Scaffold_459-snap-gene-0.207

4. aspartate aminotransferase, glutamate forming (AATG), EC 2.6.1.1
   3-Sulfino-L-alanine + 2-Oxoglutarate => 3-Sulfinopyruvate + L-Glutamate  (chloroplast)
   Genes: maker_Scaffold_1084-augustus-gene-0.39

5. aspartate aminotransferase, cysteate forming (AATC), EC 2.6.1.1
   2-Oxoglutarate + L-Cysteate <=> 3-Sulfopyruvate + L-Glutamate  (chloroplast)
   Genes: maker_Scaffold_1084-augustus-gene-0.39

6. aspartate aminotransferase, cysteine forming, mitochondria (CYSAT), EC 2.6.1.1, 2.6.1.3
   L-Glutamate + Mercaptopyruvate => 2-Oxoglutarate + L-Cysteine  (chloroplast)
   Genes: maker_Scaffold_1084-augustus-gene-0.39

7. cysteine synthase (CYSS), EC 2.5.1.47, 2.5.1.65
   O-Acetyl-L-serine + Hydrogen sulfide => Acetate + L-Cysteine  (chloroplast)
   Genes: (maker_Scaffold_732-augustus-gene-0.46) or (augustus_masked_Scaffold_13-abinit-gene-0.17) or (maker_Scaffold_1404-augustus-gene-0.24) or (maker_Scaffold_338-augustus-gene-0.67) or (maker_Scaffold_86-augustus-gene-0.117)

8. Adenosine 3',5'-bisphosphate 3'-phosphohydrolase (BPNT), EC 3.1.3.7, 3.1.3.97
   H2O + Adenosine 3',5'-bisphosphate => AMP + Phosphate  (cytoplasm)
   Genes: (genemark_Scaffold_588-abinit-gene-0.8) or (maker_Scaffold_588-augustus-gene-0.31)

9. 3-sulfinopyruvate hydrolase (spontaneous), mitochondria (3SPYRSPm), EC 3.13.1
   3-Sulfinopyruvate + H2O => HSO3 + Pyruvate  (mitochondrion)

10. L-Cysteine:2-oxoglutarate aminotransferase (CYSTAm), EC 2.6.1.1, 2.6.1.3
   2-Oxoglutarate + L-Cysteine <=> L-Glutamate + Mercaptopyruvate  (mitochondrion)
   Genes: maker_Scaffold_1084-augustus-gene-0.39

11. aspartate aminotransferase, cysteine forming (CYSATm), EC 2.6.1.1, 2.6.1.3
   L-Glutamate + Mercaptopyruvate => 2-Oxoglutarate + L-Cysteine  (mitochondrion)
   Genes: maker_Scaffold_1084-augustus-gene-0.39

12. aspartate aminotransferase, glutamate forming, mitochondria (AATGm), EC 2.6.1.1
   3-Sulfino-L-alanine + 2-Oxoglutarate => 3-Sulfinopyruvate + L-Glutamate  (mitochondrion)
   Genes: maker_Scaffold_1084-augustus-gene-0.39